fatty acid beta-oxidation II (peroxisome) in an organism or community that the file does not name
Subsystem of 699036.5.PATRIC.KEGGprot.bhi (csbl/cdifficile_diet_interactions), a genome-scale metabolic model of an organism or community that the file does not name. It holds 3 reactions and 6 genes.
The model file names no subsystems; reactions are grouped by the subsystem or pathway that their identifiers have in BiGG, VMH, KEGG or MetaCyc, so a group may be only a fragment of its pathway.
Identifiers like psyt:DSAG12_01122 are KEGG genes, often of other species, which seem to stand in for this genome's matching genes.

- Myristoyl-CoA + O2 -> (2E)-Tetradecenoyl-CoA + H2O2 in the cytosol. Acyl-Coa Oxidase (EC 1.3.3.6), encoded by psyt:DSAG12_01122.
- O2 + Palmitoyl-CoA -> (2E)-Hexadecenoyl-CoA + H2O2 in the cytosol. Acyl-Coa Oxidase (EC 1.3.3.6), encoded by psyt:DSAG12_01122.
- Hexanoyl-CoA + O2 -> (2E)-Hexenoyl-CoA + H2O2 in the cytosol. Acyl-Coa Oxidase (EC 1.3.3.6), encoded by psyt:DSAG12_01122 or nth:Nther_1881 or ctc:CTC_01387 or fnu:FN1424 or acac:EYQ97_00785 or cdf:CD630_10540.